Aminoacyl-tRNA biosynthesis in Homo sapiens
Subsystem of model_modified (SysBioChalmers/EnzymeConstrained_humanModels), a genome-scale metabolic model of Homo sapiens. It holds 20 reactions and 27 genes.

- ATP + tRNA(tyr) + tyrosine => AMP + L-tyrosyl-tRNA(tyr) + PPi in the cytosol. HMR_5130 (EC 6.1.1.1), encoded by YARS1.
- alanine + ATP + tRNA(ala) => AMP + L-alanyl-tRNA(ala) + PPi in the cytosol. HMR_5131 (EC 6.1.1.7), encoded by AARS1.
- arginine + ATP + tRNA(arg) => AMP + L-arginyl-tRNA(arg) + PPi in the cytosol. HMR_5132 (EC 6.1.1.19), encoded by RARS1.
- asparagine + ATP + tRNA(asn) => AMP + L-asparaginyl-tRNA(asn) + PPi in the cytosol. HMR_5133 (EC 6.1.1.22), encoded by NARS1.
- aspartate + ATP + tRNA(asp) => AMP + L-aspartyl-tRNA(asp) + PPi in the cytosol. HMR_5134 (EC 6.1.1.12), encoded by DARS1.
- ATP + cysteine + tRNA(cys) => AMP + L-cysteinyl-tRNA(cys) + PPi in the cytosol. HMR_5135 (EC 6.1.1.16), encoded by CARS1 or ENSG00000278191.
- ATP + glutamine + tRNA(gln) => AMP + L-glutaminyl-tRNA(gln) + PPi in the cytosol. HMR_5136 (EC 6.1.1.18), encoded by QARS1.
- ATP + glutamate + tRNA(glu) => AMP + L-glutamyl-tRNA(glu) + PPi in the cytosol. HMR_5137 (EC 6.1.1.17), encoded by EPRS1.
- ATP + glycine + tRNA(gly) => AMP + glycyl-tRNA(gly) + PPi in the cytosol. HMR_5138 (EC 6.1.1.14), encoded by GARS1.
- ATP + histidine + tRNA(his) => AMP + L-histidyl-tRNA(his) + PPi in the cytosol. HMR_5139 (EC 6.1.1.21), encoded by HARS1.
- ATP + isoleucine + tRNA(ile) => AMP + L-isoleucyl-tRNA(ile) + PPi in the cytosol. HMR_5140 (EC 6.1.1.5), encoded by IARS1.
- ATP + leucine + tRNA(leu) => AMP + L-leucyl-tRNA(leu) + PPi in the cytosol. HMR_5141 (EC 6.1.1.4), encoded by LARS1.
- ATP + lysine + tRNA(lys) => AMP + L-lysyl-tRNA(lys) + PPi in the cytosol. HMR_5142 (EC 6.1.1.6), encoded by KARS1.
- ATP + methionine + tRNA(met) => AMP + L-methionyl-tRNA(met) + PPi in the cytosol. HMR_5143 (EC 6.1.1.10), encoded by MARS1.
- ATP + phenylalanine + tRNA(phe) => AMP + L-phenylalanyl-tRNA(phe) + PPi in the cytosol. HMR_5145 (EC 6.1.1.20), encoded by FARSB and FARSA.
- ATP + proline + tRNA(pro) => AMP + L-prolyl-tRNA(pro) + PPi in the cytosol. HMR_5146 (EC 6.1.1.15), encoded by EPRS1.
- ATP + serine + tRNA(ser) => AMP + L-seryl-tRNA(ser) + PPi in the cytosol. HMR_5147 (EC 6.1.1.11), encoded by SARS1.
- ATP + threonine + tRNA(thr) => AMP + L-threonyl-tRNA(thr) + PPi in the cytosol. HMR_5148 (EC 6.1.1.3), encoded by TARS1.
- ATP + tRNA(trp) + tryptophan => AMP + L-tryptophanyl-tRNA(trp) + PPi in the cytosol. HMR_5149 (EC 6.1.1.2), encoded by WARS1.
- ATP + tRNA(val) + valine => AMP + L-valyl-tRNA(val) + PPi in the cytosol. HMR_5150 (EC 6.1.1.9), encoded by ENSG00000096171 or VARS1 or ENSG00000224264 or ENSG00000226589 or ENSG00000227686 or ENSG00000231116 or ENSG00000231945.

Genes: YARS1, AARS1, RARS1, NARS1, DARS1, CARS1, ENSG00000278191, QARS1, EPRS1, GARS1, HARS1, IARS1, LARS1, KARS1, MARS1, FARSB, FARSA, SARS1, TARS1, WARS1, ENSG00000096171, VARS1, ENSG00000224264, ENSG00000226589, ENSG00000227686, ENSG00000231116, ENSG00000231945